Aminosugar metabolism in Mobiluncus curtisii ATCC 43063
Subsystem of AGORA2 Mobiluncus curtisii ATCC 43063, a genome-scale metabolic model of Mobiluncus curtisii ATCC 43063, version 2.01. It holds 11 reactions and 14 genes.
Reactions are grouped by the subsystem they have in other AGORA2 strains.

- N-acetyl-D-glucosamine <=> N-acetyl-D-mannosamine in the cytoplasm. N-Acetylglucosamine 2-Epimerase (EC 5.1.3.8), encoded by g.2215.peg.1246 or g.2215.peg.291. KEGG R01207; MetaNetX MNXR95247.
- Water + UDP-N-acetyl-alpha-D-glucosamine(2-) <=> N-acetyl-D-mannosamine + proton + UDP in the cytoplasm. UDP-N-acetyl-D-glucosamine 2-epimerase (Hydrolysis) (EC 3.2.1.183, 5.1.3.14, 5.1.3.7), encoded by g.2215.peg.329 or g.2215.peg.960 or g.2215.peg.485. KEGG R00414; MetaNetX MNXR105025.
- N-acetyl-D-glucosamine 6-phosphate(2-) + Water => Acetate + D-Glucosamine 6-phosphate in the cytoplasm. N-Acetylglucosamine-6-Phosphate Deacetylase (EC 3.5.1.25), encoded by g.2215.peg.990 or g.2215.peg.884. Rhea 22939; KEGG R02059; MetaNetX MNXR95528.
- D-Glucosamine 6-phosphate + Water => D-Fructose 6-phosphate + Ammonium in the cytoplasm. Glucosamine-6-Phosphate Deaminase (EC 3.5.99.6), encoded by g.2215.peg.858 or g.2215.peg.1357. Rhea 12175; KEGG R00765; MetaNetX MNXR99905.
- D-Fructose 6-phosphate + L-glutamine => D-Glucosamine 6-phosphate + L-glutamate in the cytoplasm. Glutamine-Fructose-6-Phosphate Transaminase (EC 2.6.1.16), encoded by 548479.6.283.peg. MetaNetX MNXR100107.
- N-Acetyl-D-glucosamine 1-phosphate + proton + UTP => Diphosphate + UDP-N-acetyl-alpha-D-glucosamine(2-) in the cytoplasm. UDP-N-Acetylglucosamine Diphosphorylase (EC 2.7.7.23), encoded by 548479.6.446_5_4.peg. MetaNetX MNXR105033.
- UDP-N-acetyl-alpha-D-glucosamine(2-) <=> UDP-N-acetyl-D-mannosamine in the cytoplasm. UDP-N-acetylglucosamine 2-epimerase (EC 5.1.3.14), encoded by g.2215.peg.329 or g.2215.peg.960 or g.2215.peg.485. MetaNetX MNXR55976.
- UDP-N-acetyl-D-mannosamine + Undecaprenyl diphospho N-acetyl-glucosamine <=> N-Acetyl-beta-D-mannosaminyl-1,4-N-acetyl-D- glucosaminyldiphosphoundecaprenol + proton + UDP in the cytoplasm. beta-1,4-N-acetylmannosaminyltransferase (EC 2.4.1.187), no gene assigned. MetaNetX MNXR71097.
- UDP-N-acetyl-alpha-D-glucosamine(2-) <=> UDP-N-acetyl-D-galactosamine(2-) in the cytoplasm. UDP-N-Acetylglucosamine 4-Epimerase (EC 5.1.3.7), encoded by g.2215.peg.1597. MetaNetX MNXR55978.
- Phosphoenolpyruvate + UDP-N-acetyl-alpha-D-glucosamine(2-) <=> hydrogenphosphate + UDP-N-acetyl-3-O-(1-carboxyvinyl)-D-glucosamine in the cytoplasm. UDP-N-acetylglucosamine 1-carboxyvinyltransferase (EC 2.5.1.7), encoded by g.2215.peg.372. MetaNetX MNXR55980.
- UDP-D-galactose(2-) => UDP-D-galacto-1,4-furanose in the cytoplasm. UDPgalactopyranose mutase (EC 5.4.99.9), encoded by g.2215.peg.1048. MetaNetX MNXR55999.